One subsystem of Path2Models BMID000000141851, a genome-scale metabolic model of Opitutus terrae (strain DSM 11246 / PB90-1): 6 reactions and 8 genes.
The model assigns no subsystems; reactions are grouped by the KEGG pathway of their KEGG reaction, so a group may be only a fragment of its pathway. Arrows are two-way because the pipeline did not curate directions.

1. D-glyceraldehyde-3-phosphate aldose-ketose-isomerase, EC 5.3.1.1
   glycerone phosphate ⇌ D-glyceraldehyde 3-phosphate  (intracellular)
   Genes: Oter_3825 or MetaCyc_GHBR_3891_MONOMER

2. 1D-myo-Inositol 4-phosphate phosphohydrolase, EC 3.1.3.25
   H2O + 1D-myo-inositol 4-phosphate(2-) ⇌ myo-inositol + phosphate  (intracellular)
   Genes: Oter_0333 or Oter_3177 or MetaCyc_GHBR_284_MONOMER or MetaCyc_GHBR_337_MONOMER

3. 1D-myo-Inositol 3-phosphate phosphohydrolase, EC 3.1.3.25
   H2O + 1D-myo-inositol 3-phosphate(2-) ⇌ myo-inositol + phosphate  (intracellular)
   Genes: Oter_0333 or Oter_3177 or MetaCyc_GHBR_3237_MONOMER

4. 1D-myo-Inositol 1-phosphate phosphohydrolase, EC 3.1.3.25
   H2O + 1D-myo-inositol 1-phosphate(2-) ⇌ myo-inositol + phosphate  (intracellular)
   Genes: Oter_0333 or Oter_3177 or MetaCyc_GHBR_3237_MONOMER or MetaCyc_GHBR_284_MONOMER or MetaCyc_GHBR_337_MONOMER

5. 1D-myo-inositol-3-phosphate lyase (isomerizing), EC 5.5.1.4
   beta-D-glucose 6-phosphate(2-) ⇌ 1D-myo-inositol 3-phosphate(2-)  (intracellular)

6. myo-inositol-hexakisphosphate 4-phosphohydrolase, EC 3.1.3.26, 3.1.3.62
   H2O + 1D-myo-inositol hexakisphosphate ⇌ 1D-myo-inositol 1,2,3,5,6-pentakisphosphate(10-) + phosphate  (intracellular)
   Genes: MetaCyc_GHBR_3944_MONOMER

Subsystem: Inositol phosphate metabolism